Folate biosynthesis in Saccharomyces cerevisiae
Subsystem of Saccharomyces cerevisiae-O-971.6734299392424 (SandraCastilloPriego/CarveFungi), a genome-scale metabolic model of Saccharomyces cerevisiae. It holds 10 reactions and 6 genes.
The model file names no subsystems; reactions are grouped by the subsystem or pathway that their identifiers have in BiGG, VMH, KEGG or MetaCyc, so a group may be only a fragment of its pathway.

- chorismate(2-) + L-glutamine zwitterion → 4-amino-4-deoxychorismate(1-) + L-glutamate in the cytosol. chorismate:L-glutamine aminotransferase (2.6.1.85), encoded by NP_014431.1.
- 4-amino-4-deoxychorismate(1-) → 4-aminobenzoate + H+ + pyruvate in the cytosol. 4-amino-4-deoxychorismate pyruvate-lyase (4.1.3.38), encoded by NP_014016.1.
- 2-amino-6-(hydroxymethyl)-7,8-dihydropteridin-4-one + 4-aminobenzoate → 7,8-dihydropteroate + H2O in the cytosol. 6-(hydroxymethyl)-7.8-dihydropterin:4-aminobenzoate 2-amino-4-hydroxydihydropteridine-6-methenyltransferase (2.5.1.15), no gene assigned.
- ATP(4-) + 7,8-dihydropteroate + L-glutamate → ADP(3-) + dihydrofolate(2-) + H+ + phosphate in the cytosol. 7.8-dihydropteroate:L-glutamate ligase (ADP-forming) (6.3.2.12|6.3.2.17), encoded by NP_013831.1 or NP_012790.1 or NP_014884.1.
- (7,8-dihydropterin-6-yl)methyl diphosphate(3-) + 4-aminobenzoate → 7,8-dihydropteroate + diphosphate(3-) in the cytosol. (7.8-dihydropterin-6-yl)methyl diphosphate:4-aminobenzoate 2-amino-4-hydroxy-7.8-dihydropteridine-6-methenyltransferase (2.5.1.15), no gene assigned.
- ATP(4-) + L-glutamate + tetrahydropteroyl di-L-glutamate → ADP(3-) + H+ + phosphate + tetrahydropteroyltri-L-glutamate(4-) in the cytosol. Tetrahydrofolate:L-glutamate gamma-ligase (ADP-forming) (6.3.2.17), encoded by NP_014884.1.
- ATP(4-) + L-glutamate + (6S)-5,6,7,8-tetrahydrofolate → ADP(3-) + H+ + phosphate + tetrahydropteroyl di-L-glutamate in the cytosol. Tetrahydrofolate:L-glutamate gamma-ligase (ADP-forming) (6.3.2.17), encoded by NP_014884.1.
- 7,8-dihydroneopterin 3'-triphosphate(4-) + 3 H2O → 7,8-dihydroneopterin + 3 phosphate + 2 H+ in the cytosol. 7,8-dihydroneopterin-3'-triphosphate phosphohydrolase (alkaline optimum) (3.6.1.-) (EC 3.1.3.1, 3.1.3.54, 3.1.7.6), encoded by NP_010769.3.
- 7,8-dihydroneopterin → 2-amino-6-(hydroxymethyl)-7,8-dihydropteridin-4-one + glycolaldehyde in the cytosol. 7,8-dihydroneopterin glycolaldehyde-lyase [6-(hydroxymethyl)-7,8-dihydropterin-forming] (4.1.2.25), no gene assigned.
- 2-amino-6-(hydroxymethyl)-7,8-dihydropteridin-4-one + ATP(4-) → (7,8-dihydropterin-6-yl)methyl diphosphate(3-) + AMP(2-) + H+ in the cytosol. ATP:6-hydroxymethyl-7.8-dihydropterin 6'-diphosphotransferase (2.7.6.3), no gene assigned.